Pathway: Sphingolipid metabolism - Edwardsiella piscicida C07-087
KEGG pathway etc00600
Organism: Edwardsiella piscicida C07-087 (Prokaryotes > Bacteria > Enterobacteria > Edwardsiella)
The steps and any description are KEGG's general ones. This genome's genes are matched to them by orthology.
Class: Metabolism > Lipid metabolism

## Reactions
* Digalactosylceramide => Galactosylceramide. Digalactosylceramide + H2O <=> Galactosylceramide + D-Galactose (R04019, EC 3.2.1.22). Catalysed by alpha-galactosidase: ETAC_08755, ETAC_14505.
* Sulfatide => Galactosylceramide. Sulfatide + H2O <=> Galactosylceramide + Sulfate (R04856, EC 3.1.6.1). Catalysed by arylsulfatase: ETAC_12160.
* Gangliotriaosylceramide-II3 sulfate => Lactosylceramide sulfate. Gangliotriaosylceramide-II3 sulfate + H2O <=> Lactosylceramide sulfate + N-Acetyl-D-galactosamine (R12963, EC 3.2.1.52). Catalysed by hexosaminidase: ETAC_12555.
* GM4 => Galactosylceramide. Galactosylceramide + N-Acetylneuraminate <=> GM4 + H2O (R04018, EC 3.2.1.18). Catalysed by sialidase-1: ETAC_05915.
* Globoside => alpha-D-Galactosyl-(1->4)-beta-D-galactosyl-(1->4)-beta-D-glucosyl-(1<->1)-ceramide. alpha-D-Galactosyl-(1->4)-beta-D-galactosyl-(1->4)-beta-D-glucosyl-(1<->1)-ceramide + N-Acetyl-D-galactosamine <=> Globoside + H2O (R04184, EC 3.2.1.52). Catalysed by hexosaminidase: ETAC_12555.
* alpha-D-Galactosyl-(1->4)-beta-D-galactosyl-(1->4)-beta-D-glucosyl-(1<->1)-ceramide => Lactosylceramide. alpha-D-Galactosyl-(1->4)-beta-D-galactosyl-(1->4)-beta-D-glucosyl-(1<->1)-ceramide + H2O <=> D-Galactose + Lactosylceramide (R03618, EC 3.2.1.22). Catalysed by alpha-galactosidase: ETAC_08755, ETAC_14505.
* N-Acetyl-D-galactosaminyl-(N-acetylneuraminyl)-D-galactosyl-D-glucosylceramide => GM3. N-Acetyl-D-galactosaminyl-(N-acetylneuraminyl)-D-galactosyl-D-glucosylceramide + H2O <=> GM3 + N-Acetyl-D-galactosamine (R04586, EC 3.2.1.52). Catalysed by hexosaminidase: ETAC_12555.
* GM3 => Lactosylceramide. Lactosylceramide + N-Acetylneuraminate <=> GM3 + H2O (R03491, EC 3.2.1.18). Catalysed by sialidase-1: ETAC_05915.
* GA2 => Lactosylceramide. GA2 + H2O <=> Lactosylceramide + N-Acetyl-D-galactosamine (R03492, EC 3.2.1.52). Catalysed by hexosaminidase: ETAC_12555.

## Compounds on the reference map, across all species
L-Serine; Palmitoyl-CoA; N-Acylsphingosine; Sphingosine; Ethanolamine phosphate; Sphingomyelin; Sphinganine; Sphinganine 1-phosphate; Glucosylceramide; Lactosylceramide; Psychosine; Galactosylceramide; 3-Dehydrosphinganine; Ceramide 1-phosphate; D-Glucosylsphingosine; Globoside; Lactosylceramide sulfate; Sphingosyl-phosphocholine; GM3; alpha-D-Galactosyl-(1->4)-beta-D-galactosyl-(1->4)-beta-D-glucosyl-(1<->1)-ceramide; N-Acetyl-D-galactosaminyl-(N-acetylneuraminyl)-D-galactosyl-D-glucosylceramide; D-Galactosyl-N-acetyl-D-galactosaminyl-(N-acetylneuraminyl)-D-galactosyl-D-glucosylceramide; Ceramide 2-aminoethylphosphonate; Ceramide phosphoethanolamine; Sphingosine 1-phosphate; Sulfatide; Digalactosylceramide; Digalactosylceramide sulfate; GM4; GA2; GA1; Dihydroceramide; Phytosphingosine; Phytoceramide; Gangliotriaosylceramide-II3 sulfate

## Related pathways
* Glycine, serine and threonine metabolism
